phosalacine biosynthesis in Stanieria cyanosphaera
Subsystem of Stanieria-Cyanosphaera (paromita98/RECONSTRUCTION-OF-GENOME-SCALE-METABOLIC-MODEL), a genome-scale metabolic model of Stanieria cyanosphaera. It holds 5 reactions and 1 gene.

- Phosphoenolpyruvate <-> 3-Phosphonopyruvate in the cytosol. Phosphoenolpyruvate 2,3-phosphonomutase (EC 5.4.2.9), no gene assigned.
- 2 H+ + 3-Phosphonopyruvate -> CO2 + Phosphonoacetaldehyde in the cytosol. 3-phosphonopyruvate carboxy-lyase (EC 4.1.1.82), no gene assigned.
- H+ + Carboxyphosphonoenolpyruvate <-> CO2 + (Hydroxyphosphinyl)pyruvate in the cytosol. 1-Carboxyvinyl carboxyphosphonate phosphorylmutase (decarboxylating) (EC 2.7.8.23), encoded by NC_019748_1_1158599_1159453.
- Carboxyphosphonopyruvate <-> 2 H+ + CO2 + (Hydroxyphosphinyl)pyruvate in the cytosol. carboxyphosphonopyruvate carboxy-lyase (EC 2.7.8.23), encoded by NC_019748_1_1158599_1159453.
- 3 H+ + Carboxyphosphonoenolpyruvate <-> Carboxyphosphonopyruvate in the cytosol. 1-carboxyvinyl carboxyphosphonate phosphorylmutase (EC 2.7.8.23), encoded by NC_019748_1_1158599_1159453.